One subsystem of AGORA2 Staphylococcus epidermidis NIHLM087, a genome-scale metabolic model of Staphylococcus epidermidis NIHLM087, version 2.01: 14 reactions and 22 genes.

1. Acetyl Coenzyme A C-Acetyltransferase, EC 2.3.1.9
   2 Acetyl-CoA ⇌ Acetoacetyl-CoA + CoA  (cytosol)
   Genes: (HMPREF9993_RS01990 or HMPREF9993_RS05110) or (WP_002473811.1 or HMPREF9993_RS05110 or HMPREF9993_RS01990 or WP_002494193.1)
   Rhea 21039; KEGG R00238; MetaNetX MNXR95194

2. 2-Aminomuconate Reductase, EC 1.5.1.-
   2-aminomuconate(2-) + H2O + H+ + NADPH → 2-oxoadipate(2-) + NADP+ + Ammonium  (cytosol)
   Genes: WP_002493276.1
   KEGG R01938; MetaNetX MNXR95807

3. anthranilate synthase, EC 4.1.3.27
   chorismate + L-glutamine → anthranilate + L-glutamate + H+ + Pyruvate  (cytosol)
   Genes: 979201.3.717_1.peg or 979201.3.718_2.peg
   MetaNetX MNXR32743

4. anthranilate phosphoribosyltransferase, EC 2.4.2.18
   anthranilate + 5-Phospho-alpha-D-ribose 1-diphosphate → Diphosphate + N-(5-Phospho-D-ribosyl)anthranilate  (cytosol)
   Genes: 979201.3.719_5.peg
   MetaNetX MNXR68365

5. phosphoribosylanthranilate isomerase, EC 5.3.1.24
   N-(5-Phospho-D-ribosyl)anthranilate ⇌ 1-(2-Carboxyphenylamino)-1-deoxy-D-ribulose 5-phosphate  (cytosol)
   Genes: 979201.3.721_6.peg
   MetaNetX MNXR4422

6. indole-3-glycerol-phosphate synthase, EC 4.1.1.48
   1-(2-Carboxyphenylamino)-1-deoxy-D-ribulose 5-phosphate + H+ → C-(3-Indolyl)-glycerol 3-phosphate + CO2 + H2O  (cytosol)
   Genes: 979201.3.720_9.peg
   MetaNetX MNXR3091

7. tryptophan synthase (indoleglycerol phosphate), EC 4.2.1.20
   C-(3-Indolyl)-glycerol 3-phosphate + L-serine → Glyceraldehyde 3-phosphate + H2O + L-tryptophan  (cytosol)
   Genes: 979201.3.722_11.peg or 979201.3.723_10.peg
   MetaNetX MNXR7565

8. (1S,2R)-1-C-(indol-3-yl)glycerol 3-phosphate, EC 4.2.1.20
   C-(3-Indolyl)-glycerol 3-phosphate ⇌ Glyceraldehyde 3-phosphate + Indole  (cytosol)
   Genes: (HMPREF9993_RS03610 and HMPREF9993_RS03605) or HMPREF9993_RS07715
   MetaNetX MNXR9546

9. tryptophan synthase (indole), EC 4.2.1.122, 4.2.1.20
   Indole + L-serine → H2O + L-tryptophan  (cytosol)
   Genes: (HMPREF9993_RS03610 and HMPREF9993_RS03605) or HMPREF9993_RS07715

10. anthranilate synthase 2, EC 4.1.3.27
   chorismate + Ammonium → anthranilate + H2O + H+ + Pyruvate  (cytosol)
   Genes: HMPREF9993_RS03580 and HMPREF9993_RS03585
   MetaNetX MNXR81688

11. 5-(2-Formylethyl)-4,6-dihydroxypicolinate: NADP+ Oxidoreductase
   5-(beta-Formylethyl)-4,6-dihydroxypicolinate + H2O + NADP+ ⇌ 5-(beta-Carboxyethyl)-4,6-dihydroxypicolinate + 2 H+ + NADPH  (cytosol)
   Genes: WP_002493633.1 or HMPREF9993_RS03710

12. 5-(2-Formylethyl)-4,6-dihydroxypicolinate: NAD+ Oxidoreductase
   5-(beta-Formylethyl)-4,6-dihydroxypicolinate + H2O + NAD+ ⇌ 5-(beta-Carboxyethyl)-4,6-dihydroxypicolinate + 2 H+ + NADH  (cytosol)
   Genes: WP_002493633.1 or HMPREF9993_RS03710

13. Catalase, EC 1.11.1.6
   2 3-hydroxyanthranilate + 4 O2 → Cinnavalininate + 2 Hydrogen peroxide + 4 H+ + 2 superoxide  (cytosol)
   Genes: HMPREF9993_RS03430 or WP_002493663.1
   KEGG R02670

14. Picolinic Acid Decarboxylase, EC 4.1.1.45
   cis,cis-2-amino-3-(3-oxoprop-1-enyl)but-2-enedioate + H+ → 2-aminomuconate 6-semialdehyde(1-) + CO2  (cytosol)
   Genes: WP_001832979.1
   Rhea 16560; KEGG R04323; MetaNetX MNXR102410

Genes: HMPREF9993_RS01990, HMPREF9993_RS05110, WP_002473811.1, WP_002494193.1, WP_002493276.1, 979201.3.719_5.peg, 979201.3.717_1.peg, 979201.3.718_2.peg, HMPREF9993_RS03580, HMPREF9993_RS03585, WP_002493633.1, HMPREF9993_RS03710, HMPREF9993_RS03430, WP_002493663.1, 979201.3.720_9.peg, WP_001832979.1, 979201.3.721_6.peg, 979201.3.722_11.peg, 979201.3.723_10.peg, HMPREF9993_RS03610, HMPREF9993_RS03605, HMPREF9993_RS07715

Subsystem: Tryptophan metabolism